Path2Models BMID000000142420: Starch and sucrose metabolism
Organism: Synechococcus sp. PCC 7502
16 reactions and 14 genes.
The model assigns no subsystems; reactions are grouped by the KEGG pathway of their KEGG reaction, so a group may be only a fragment of its pathway. Arrows are two-way because the pipeline did not curate directions.

1. alpha-D-Glucose 6-phosphate ketol-isomerase (MNXR35757_i), EC 5.3.1.9
   beta-D-fructofuranose 6-phosphate(2-) <=> alpha-D-glucose 6-phosphate(2-)  (intracellular)
   Genes: Syn7502_02696

2. ATP:alpha-D-glucose 6-phosphotransferase (MNXR14890_i), EC 2.7.1.1, 2.7.1.2
   H(+) + alpha-D-glucose 6-phosphate(2-) + ADP <=> ATP + alpha-D-glucose  (intracellular)
   Genes: Syn7502_02651 or Syn7502_00449

3. D-Glucoside glucohydrolase (MNXR59493_i), EC 3.2.1.21
   H2O + D-glucoside <=> a primary alcohol + alpha-D-glucose  (intracellular)
   Genes: Syn7502_02157

4. maltose glucohydrolase (MNXR14508_i), EC 3.2.1.20
   maltose + H2O <=> 2 alpha-D-glucose  (intracellular)
   Genes: Syn7502_01550

5. alpha-D-Glucose 6-phosphate phosphohydrolase (MNXR14892_i), EC 3.1.3.9
   H2O + alpha-D-glucose 6-phosphate(2-) <=> phosphate + alpha-D-glucose  (intracellular)
   Genes: Syn7502_00449 or Syn7502_02651

6. ATP:D-fructose 6-phosphotransferase (MNXR35952_i), EC 2.7.1.1, 2.7.1.4
   H(+) + ADP + beta-D-fructofuranose 6-phosphate(2-) <=> beta-D-fructofuranose + ATP  (intracellular)
   Genes: Syn7502_00711

7. cellobiose glucohydrolase (MNXR14507_i), EC 3.2.1.21
   H2O + cellobiose <=> 2 beta-D-glucose  (intracellular)
   Genes: Syn7502_02157

8. 1,4-beta-D-Glucan glucohydrolase (MNXR35780_i), EC 3.2.1.21
   H2O + Cellulose <=> beta-D-glucose + Cellulose  (intracellular)
   Genes: Syn7502_02157

9. UDP-glucose:glycogen 4-alpha-D-glucosyltransferase (MNXR59419_i), EC 2.4.1.12
   UDP + Cellulose <=> UDP-D-glucose(2-) + Cellulose  (intracellular)
   Genes: Syn7502_00302 or Syn7502_00960

10. UDP-glucose:NAD+ 6-oxidoreductase (MNXR24865_i), EC 1.1.1.22
   H2O + UDP-D-glucose(2-) + 2 NAD(+) <=> 3 H(+) + 2 NADH(2-) + UDP-alpha-D-glucuronate(3-)  (intracellular)
   Genes: Syn7502_02896

11. ATP:alpha-D-glucose-1-phosphate adenylyltransferase (MNXR33815_i), EC 2.7.7.27
   H(+) + ATP + alpha-D-glucose 1-phosphate(2-) <=> diphosphate(3-) + ADP-D-glucose  (intracellular)
   Genes: Syn7502_03012

12. ADP-glucose:1,4-alpha-D-glucan 4-alpha-D-glucosyltransferase (MNXR59368_i), EC 2.4.1.21
   linear maltodextrin + ADP <=> ADP-D-glucose + linear maltodextrin  (intracellular)
   Genes: Syn7502_03283

13. 1,4-alpha-D-Glucan:1,4-alpha-D-glucan 6-alpha-D-(1,4-alpha-D-glucano)-transferase (MNXR59322_i), EC 2.4.1.18
   linear maltodextrin <=> starch  (intracellular)
   Genes: Syn7502_02666

14. 1,4-alpha-D-Glucan:orthophosphate alpha-D-glucosyltransferase (MNXR59323_i), EC 2.4.1.1
   linear maltodextrin + alpha-D-glucose 1-phosphate(2-) <=> starch + phosphate  (intracellular)
   Genes: Syn7502_00925

15. R09995 (MNXR61295_i)
   alpha,alpha-trehalose <=> starch  (intracellular)
   Genes: Syn7502_03113

16. 1,4-alpha-D-Glucan:1,4-alpha-D-glucan 4-alpha-D-glycosyltransferase (MNXR59801_i), EC 2.4.1.25
   maltose <=> D-glucopyranose + linear maltodextrin  (intracellular)
   Genes: Syn7502_01550